Folate biosynthesis in an organism or community that the file does not name
Subsystem of GCF_964063155.1_Pediococcus_parvulus_IOEB-9646_protein_gapfilled_noO2_appliedMedium (Shinzen31/content), a genome-scale metabolic model of an organism or community that the file does not name. It holds 12 reactions and 7 genes.
The model file names no subsystems; reactions are grouped by the subsystem or pathway that their identifiers have in BiGG, VMH, KEGG or MetaCyc, so a group may be only a fragment of its pathway.

- GTP + H2O => Formamidopyrimidine nucleoside triphosphate in the cytosol. GTP 8,9-hydrolase (EC 3.5.4.16), encoded by WP_057785008.1.
- H2O + Formamidopyrimidine nucleoside triphosphate <=> Formate + H+ + 2,5-Diaminopyrimidine nucleoside triphosphate in the cytosol. formamidopyrimidine nucleoside triphosphate amidohydrolase (EC 3.5.4.16), encoded by WP_057785008.1.
- 2,5-Diaminopyrimidine nucleoside triphosphate <=> 2,5-Diamino-6-(5'-triphosphoryl-3',4'-trihydroxy-2'-oxopentyl)- amino-4-oxopyrimidine in the cytosol. 2,5-Diaminopyrimidine nucleoside triphosphate mutase (EC 3.5.4.16), encoded by WP_057785008.1.
- 2,5-Diamino-6-(5'-triphosphoryl-3',4'-trihydroxy-2'-oxopentyl)- amino-4-oxopyrimidine => H2O + 7,8-Dihydroneopterin 3'-triphosphate in the cytosol. 2-Amino-4-hydroxy-6-(erythro-1,2,3-trihydroxypropyl) dihydropteridine triphosphate hydrolase (EC 3.5.4.16), encoded by WP_057785008.1 or WP_057782257.1.
- Dihydroneopterin <=> Glycolaldehyde + 6-hydroxymethyl dihydropterin in the cytosol. 2-amino-4-hydroxy-6-(D-erythro-1,2,3-trihydroxypropyl)-7,8-dihydropteridine glycolaldehyde-lyase (EC 4.1.2.25), encoded by WP_084254361.1.
- ABEE + 6-hydroxymethyl dihydropterin <=> H2O + Dihydropteroate in the cytosol. 2-amino-4-hydroxy-6-hydroxymethyl-7,8-dihydropteridine:4-aminobenzoate 2-amino-4-hydroxydihydropteridine-6-methenyltransferase (EC 2.5.1.15), encoded by WP_068808366.1 or WP_068808360.1.
- ATP + L-Glutamate + Dihydropteroate => ADP + Phosphate + H+ + Dihydrofolate in the cytosol. 7,8-dihydropteroate:L-glutamate ligase (ADP-forming) (EC 6.3.2.12, 6.3.2.17), encoded by (WP_057784717.1 or WP_068808363.1) and (WP_057784717.1 or WP_068808363.1).
- ATP + 6-hydroxymethyl dihydropterin => AMP + H+ + 2-Amino-4-hydroxy-6-hydroxymethyl-7-8-dihydropteridinediphosphate in the cytosol. ATP:2-amino-4-hydroxy-6-hydroxymethyl-7,8-dihydropteridine 6'-pyrophosphotransferase (EC 2.7.6.3), encoded by WP_068808360.1.
- 2-Amino-4-hydroxy-6-hydroxymethyl-7-8-dihydropteridinediphosphate + ABEE => PPi + H+ + Dihydropteroate in the cytosol. 2-amino-4-hydroxy-6-hydroxymethyl-7,8-dihydropteridine-diphosphate:4-aminobenzoate 2-amino-4-hydroxydihydropteridine-6-methenyltransferase (EC 2.5.1.15), encoded by WP_068808366.1 or WP_068808360.1.
- ATP + L-Glutamate <=> ADP + Phosphate + THF-L-glutamate in the cytosol. Tetrahydrofolyl-[Glu](n):L-glutamate gamma-ligase (ADP-forming) (EC 6.3.2.17), no gene assigned.
- THF-L-glutamate <=> Tetrahydrofolate + Poly-L-glutamate in the cytosol. tetrahydropteroyl-poly-gamma-glutamate gamma-glutamylhydrolase (EC 3.4.19.9), no gene assigned.
- ATP + L-Glutamate + Tetrahydrofolate => ADP + Phosphate + H+ + THF-L-glutamate in the cytosol. Tetrahydrofolate:L-glutamate gamma-ligase (ADP-forming) (EC 6.3.2.17), encoded by WP_057784717.1 or WP_068808363.1.